A KEGG organism pathway
Organism: Bacillus amyloliquefaciens DSM 7 (Prokaryotes > Bacteria > Bacilli > Bacillus) (part 2 of 2)
Derived from the reference map by orthology, which does not show that the pathway is active here.

[Reaction sequence 12]
2. (8S)-3',8-Cyclo-7,8-dihydroguanosine 5'-triphosphate => Precursor Z. (8S)-3',8-Cyclo-7,8-dihydroguanosine 5'-triphosphate + H2O <=> Precursor Z + Diphosphate (R11372, EC 4.6.1.17). Catalysed by cyclic pyranopterin monophosphate synthase: moaC (BAMF_0533).
3. Precursor Z => Molybdopterin. Precursor Z + 2 Thiocarboxy-[sulfur-carrier protein] <=> Molybdopterin + 2 Sulfur-carrier protein (R09395, EC 2.8.1.12). Catalysed by molybdopterin synthase catalytic subunit: moaE (BAMF_1506).
4. Molybdopterin => Adenylated molybdopterin. ATP + Molybdopterin <=> Diphosphate + Adenylated molybdopterin (R09726, EC 2.7.7.75). Catalysed by molybdopterin adenylyltransferase: moaB (BAMF_2738).
5. Adenylated molybdopterin => Molybdoenzyme molybdenum cofactor. Adenylated molybdopterin + Molybdate <=> Molybdoenzyme molybdenum cofactor + AMP + H2O (R09735, EC 2.10.1.1). Catalysed by molybdopterin molybdotransferase: moeA (BAMF_1504).

[Reaction sequence 13]
1. IMP => N6-(1,2-Dicarboxyethyl)-AMP. GTP + IMP + L-Aspartate <=> GDP + Orthophosphate + N6-(1,2-Dicarboxyethyl)-AMP (R01135, EC 6.3.4.4). Catalysed by adenylosuccinate synthase: purA (BAMF_3860).
2. N6-(1,2-Dicarboxyethyl)-AMP => AMP. N6-(1,2-Dicarboxyethyl)-AMP <=> Fumarate + AMP (R01083, EC 4.3.2.2). Catalysed by adenylosuccinate lyase: purB (BAMF_0638).
3. AMP => ADP. ATP + AMP <=> 2 ADP (R00127, EC 2.7.4.3). Catalysed by adenylate kinase: adk (BAMF_0137).
4. ADP => ATP. ATP + NDP <=> ADP + Nucleoside triphosphate (R00331, EC 2.7.4.6). Catalysed by nucleoside-diphosphate kinase: ndk.

[Reaction sequence 14]
1. Octanoyl-[acp] => [Glycine cleavage system H]-N6-octanoyl-L-lysine. Octanoyl-[acp] + Glycine cleavage system H <=> [Glycine cleavage system H]-N6-octanoyl-L-lysine + Acyl-carrier protein (R12428, EC 2.3.1.181). Catalysed by lipoyl(octanoyl) transferase: yqhM (BAMF_2356).
2. [Glycine cleavage system H]-N6-octanoyl-L-lysine => Dihydrolipoylprotein. [Glycine cleavage system H]-N6-octanoyl-L-lysine + [Fe-S] cluster scaffold protein carrying a [4Fe-4S]2+ cluster + 2 S-Adenosyl-L-methionine + 2 Reduced [2Fe-2S] ferredoxin + 8 H+ <=> Dihydrolipoylprotein + [Fe-S] cluster scaffold protein + 2 Hydrogen sulfide + 4 Fe2+ + 2 L-Methionine + 2 5'-Deoxyadenosine + 2 Oxidized [2Fe-2S] ferredoxin (R12424, EC 2.8.1.8). Catalysed by lipoyl synthase: lipA (BAMF_3036).
3. Dihydrolipoylprotein => Enzyme N6-(dihydrolipoyl)lysine. Dihydrolipoylprotein + Lipoyl-carrier protein E2 <=> Glycine cleavage system H + Enzyme N6-(dihydrolipoyl)lysine (R12432, EC 2.3.1.204). Catalysed by lipoyl-[GcvH]:protein N-lipoyltransferase: ywfL (BAMF_3595).

[Reaction sequence 15]
1. L-Glutamate => L-Glutamyl-tRNA(Glu). tRNA(Glu) + L-Glutamate + ATP <=> L-Glutamyl-tRNA(Glu) + Diphosphate + AMP (R05578, EC 6.1.1.24). Catalysed by nondiscriminating glutamyl-tRNA synthetase: gltX (BAMF_0091).
2. L-Glutamyl-tRNA(Glu) => (S)-4-Amino-5-oxopentanoate. Reaction R04109 (hemA), as in step 1 of reaction sequence 3.
3. (S)-4-Amino-5-oxopentanoate => 5-Aminolevulinate. Reaction R02272 (gsaB, hemL), as in step 2 of reaction sequence 3.
4. 5-Aminolevulinate => Porphobilinogen. Reaction R00036 (hemB), as in step 3 of reaction sequence 3.
5. Porphobilinogen => Hydroxymethylbilane. Reaction R00084 (hemC), as in step 4 of reaction sequence 3.
6. Hydroxymethylbilane => Uroporphyrinogen III. Reaction R03165 (hemD1, hemD3, nasF), as in step 5 of reaction sequence 3.
7. Uroporphyrinogen III => Coproporphyrinogen III. Reaction R03197 (hemE), as in step 6 of reaction sequence 3.
8. Coproporphyrinogen III => Protoporphyrinogen IX. Coproporphyrinogen III + 2 S-Adenosyl-L-methionine <=> Protoporphyrinogen IX + 2 CO2 + 2 L-Methionine + 2 5'-Deoxyadenosine (R06895, EC 1.3.98.3). Catalysed by oxygen-independent coproporphyrinogen III oxidase: hemZ (BAMF_1074), hemN (BAMF_2447).
9. Protoporphyrinogen IX => Protoporphyrin. Protoporphyrinogen IX + 3 Oxygen <=> Protoporphyrin + 3 Hydrogen peroxide (R03222, EC 1.3.3.4). Catalysed by protoporphyrinogen/coproporphyrinogen III oxidase: hemY.
10. Protoporphyrin => Heme. Protoporphyrin + Fe2+ <=> Heme + 2 H+ (R00310, EC 4.98.1.1). Catalysed by protoporphyrin/coproporphyrin ferrochelatase: hemH.

[Reaction sequence 16 (genes listed for only part of it)]
1. Malonyl-[acyl-carrier protein] => Malonyl-[acp] methyl ester. Reaction R09543. No gene is listed for this step.
2. Malonyl-[acp] methyl ester => 3-Ketoglutaryl-[acp] methyl ester. Malonyl-[acp] methyl ester + Malonyl-[acyl-carrier protein] <=> 3-Ketoglutaryl-[acp] methyl ester + CO2 + Acyl-carrier protein (R10115, EC 2.3.1.179). Catalysed by 3-oxoacyl-[acyl-carrier-protein] synthase II: RBAM_006010 (BAMF_0500), fabF (BAMF_1207).
3. 3-Ketoglutaryl-[acp] methyl ester => 3-Hydroxyglutaryl-[acp] methyl ester. 3-Ketoglutaryl-[acp] methyl ester + NADPH + H+ <=> 3-Hydroxyglutaryl-[acp] methyl ester + NADP+ (R10116, EC 1.1.1.100). Catalysed by 3-oxoacyl-[acyl-carrier protein] reductase: fabG1 (BAMF_1663), ymfI (BAMF_1760), fabG3 (BAMF_2475), ytkK (BAMF_2734).
4. 3-Hydroxyglutaryl-[acp] methyl ester => Enoylglutaryl-[acp] methyl ester. 3-Hydroxyglutaryl-[acp] methyl ester <=> Enoylglutaryl-[acp] methyl ester + H2O (R10117, EC 4.2.1.59). Catalysed by 3-hydroxyacyl-[acyl-carrier-protein] dehydratase: fabZ (BAMF_3480).
5. Enoylglutaryl-[acp] methyl ester => Glutaryl-[acp] methyl ester. Enoylglutaryl-[acp] methyl ester + NADPH + H+ <=> Glutaryl-[acp] methyl ester + NADP+ (R10118, EC 1.3.1.10). Catalysed by enoyl-[acyl-carrier protein] reductase I: fabI (BAMF_1246).
6. Glutaryl-[acp] methyl ester => 3-Ketopimeloyl-[acp] methyl ester. Glutaryl-[acp] methyl ester + Malonyl-[acyl-carrier protein] <=> 3-Ketopimeloyl-[acp] methyl ester + CO2 + Acyl-carrier protein (R10119, EC 2.3.1.179). Catalysed by 3-oxoacyl-[acyl-carrier-protein] synthase II: RBAM_006010, fabF.
7. 3-Ketopimeloyl-[acp] methyl ester => 3-Hydroxypimeloyl-[acp] methyl ester. 3-Ketopimeloyl-[acp] methyl ester + NADPH + H+ <=> 3-Hydroxypimeloyl-[acp] methyl ester + NADP+ (R10120, EC 1.1.1.100). Catalysed by 3-oxoacyl-[acyl-carrier protein] reductase: fabG1, ymfI, fabG3, ytkK.
8. 3-Hydroxypimeloyl-[acp] methyl ester => Enoylpimeloyl-[acp] methyl ester. 3-Hydroxypimeloyl-[acp] methyl ester <=> Enoylpimeloyl-[acp] methyl ester + H2O (R10121, EC 4.2.1.59). Catalysed by 3-hydroxyacyl-[acyl-carrier-protein] dehydratase: fabZ.
9. Enoylpimeloyl-[acp] methyl ester => Pimeloyl-[acyl-carrier protein] methyl ester. Enoylpimeloyl-[acp] methyl ester + NADPH + H+ <=> Pimeloyl-[acyl-carrier protein] methyl ester + NADP+ (R10122, EC 1.3.1.10). Catalysed by enoyl-[acyl-carrier protein] reductase I: fabI.
10. Pimeloyl-[acyl-carrier protein] methyl ester => Pimeloyl-[acyl-carrier protein]. Reaction R09725. No gene is listed for this step.

[Reaction sequence 17]
1. L-Glutamine => Carbamoyl phosphate. 2 ATP + L-Glutamine + HCO3- + H2O <=> 2 ADP + Orthophosphate + L-Glutamate + Carbamoyl phosphate (R00575, EC 6.3.5.5). Catalysed by carbamoyl-phosphate synthase large subunit: carB (BAMF_1197), pyrAB (BAMF_1623); carbamoyl-phosphate synthase small subunit: carA (BAMF_1196), pyrAA (BAMF_1622).
2. Carbamoyl phosphate => N-Carbamoyl-L-aspartate. Carbamoyl phosphate + L-Aspartate <=> Orthophosphate + N-Carbamoyl-L-aspartate (R01397, EC 2.1.3.2). Catalysed by aspartate carbamoyltransferase catalytic subunit: pyrB (BAMF_1620).
3. N-Carbamoyl-L-aspartate => (S)-Dihydroorotate. (S)-Dihydroorotate + H2O <=> N-Carbamoyl-L-aspartate (R01993, EC 3.5.2.3). Catalysed by dihydroorotase: pyrC (BAMF_1621).
4. (S)-Dihydroorotate => Orotate. (S)-Dihydroorotate + NAD+ <=> Orotate + H+ + NADH (R01869, EC 1.3.1.14). Catalysed by dihydroorotate dehydrogenase electron transfer subunit: pyrK (BAMF_1624); dihydroorotate dehydrogenase (NAD+) catalytic subunit: pyrD (BAMF_1625).
5. Orotate + 5-Phospho-alpha-D-ribose 1-diphosphate => Orotidine 5'-phosphate. Orotidine 5'-phosphate + Diphosphate <=> Orotate + 5-Phospho-alpha-D-ribose 1-diphosphate (R01870, EC 2.4.2.10). Catalysed by orotate phosphoribosyltransferase: pyrE (BAMF_1627).
6. Orotidine 5'-phosphate => UMP. Orotidine 5'-phosphate <=> UMP + CO2 (R00965, EC 4.1.1.23). Catalysed by orotidine-5'-phosphate decarboxylase: pyrF (BAMF_1626).

[Reaction sequence 18 (genes listed for only part of it)]
1. Tetrahydrofolate => 5,10-Methylenetetrahydrofolate. 5,10-Methylenetetrahydrofolate + Glycine + H2O <=> Tetrahydrofolate + L-Serine (R00945, EC 2.1.2.1). Catalysed by glycine hydroxymethyltransferase: nrpsC (BAMF_2483), glyA (BAMF_3527).
2. 5,10-Methylenetetrahydrofolate <=> 5,10-Methenyltetrahydrofolate. 5,10-Methylenetetrahydrofolate + NADP+ <=> 5,10-Methenyltetrahydrofolate + NADPH (R01220, EC 1.5.1.5). Catalysed by methylenetetrahydrofolate dehydrogenase (NADP+) / methenyltetrahydrofolate cyclohydrolase: folD (BAMF_2335).
3. 5,10-Methenyltetrahydrofolate <=> 10-Formyltetrahydrofolate. 5,10-Methenyltetrahydrofolate + H2O <=> 10-Formyltetrahydrofolate + H+ (R01655, EC 3.5.4.9). Catalysed by methylenetetrahydrofolate dehydrogenase (NADP+) / methenyltetrahydrofolate cyclohydrolase: folD.
4. 10-Formyltetrahydrofolate => Tetrahydrofolate. Reaction R00943. No gene is listed for this step.

[Further reactions]
  4-Hydroxy-3-polyprenylbenzoate => 2-Polyprenylphenol. 2-Polyprenylphenol + CO2 <=> 4-Hydroxy-3-polyprenylbenzoate (R04985, EC 4.1.1.98). Catalysed by flavin prenyltransferase: bsdB (BAMF_0323).
  2-Methoxy-6-all-trans-polyprenyl-1,4-benzoquinol => 5-Methoxy-2-methyl-3-(all-trans-polyprenyl)benzene-1,4-diol. S-Adenosyl-L-methionine + 2-Methoxy-6-all-trans-polyprenyl-1,4-benzoquinol <=> S-Adenosyl-L-homocysteine + 5-Methoxy-2-methyl-3-(all-trans-polyprenyl)benzene-1,4-diol (R09737, EC 2.1.1.201). Catalysed by demethylmenaquinone methyltransferase / 2-methoxy-6-polyprenyl-1,4-benzoquinol methylase: menH.
  Cob(II)yrinate a,c diamide => Adenosyl cobyrinate a,c diamide. 2 ATP + 2 Cob(II)yrinate a,c diamide + [Reduced NADPH---hemoprotein reductase] <=> 2 Triphosphate + 2 Adenosyl cobyrinate a,c diamide + [Oxidized NADPH---hemoprotein reductase] (R12184, EC 2.5.1.17). Catalysed by cob(I)alamin adenosyltransferase: yvqK (BAMF_3156).
  D-Fructose 6-phosphate => D-Mannose 6-phosphate. D-Mannose 6-phosphate <=> D-Fructose 6-phosphate (R00772, EC 5.3.1.8). Catalysed by mannose-6-phosphate isomerase: manA (BAMF_2515), yvyI (BAMF_3417), gmuF (BAMF_3704).
  D-Glucose 1-phosphate => UDP-glucose. UTP + D-Glucose 1-phosphate <=> Diphosphate + UDP-glucose (R00289, EC 2.7.7.9). Catalysed by UTP--glucose-1-phosphate uridylyltransferase: yngB (BAMF_1926), gtaB (BAMF_3408).
  UDP-glucose => UDP-glucuronate. UDP-glucose + H2O + 2 NAD+ <=> UDP-glucuronate + 2 NADH + 2 H+ (R00286, EC 1.1.1.22). Catalysed by UDPglucose 6-dehydrogenase: tuaD (BAMF_3399), ywqF (BAMF_3467).
  2-Oxo-3-hydroxy-4-phosphobutanoate <=> O-Phospho-4-hydroxy-L-threonine. O-Phospho-4-hydroxy-L-threonine + 2-Oxoglutarate <=> 2-Oxo-3-hydroxy-4-phosphobutanoate + L-Glutamate (R05085, EC 2.6.1.52). Catalysed by phosphoserine aminotransferase: serC (BAMF_1096).
  Thiamin monophosphate => Thiamine. Thiamin monophosphate + H2O <=> Thiamine + Orthophosphate (R02135, EC 3.1.3.1). Catalysed by alkaline phosphatase: phoA.
  Thiamine => Thiamin diphosphate. ATP + Thiamine <=> AMP + Thiamin diphosphate (R00619, EC 2.7.6.2). Catalysed by thiamine pyrophosphokinase: thiN (BAMF_1652).
  Pimelate => Pimeloyl-CoA. ATP + Pimelate + CoA <=> AMP + Diphosphate + Pimeloyl-CoA (R03209, EC 6.2.1.14). Catalysed by 6-carboxyhexanoate--CoA ligase: bioW (BAMF_1924).
  Long-chain acyl-[acyl-carrier protein] => Pimeloyl-[acyl-carrier protein]. Long-chain acyl-[acyl-carrier protein] + 2 Reduced flavodoxin + 3 Oxygen <=> Pimeloyl-[acyl-carrier protein] + n-Alkanal + 2 Oxidized flavodoxin + 3 H2O (R10123, EC 1.14.14.46). Catalysed by pimeloyl-[acyl-carrier protein] synthase: bioI (BAMF_1919).
  3-Aminopropanal => beta-Alanine. 3-Aminopropanal + NAD+ + H2O <=> beta-Alanine + NADH + H+ (R00904, EC 1.2.1.3). Catalysed by aldehyde dehydrogenase (NAD+): dhaS (BAMF_2002), aldX (BAMF_3798).
  8-Amino-7-(carboxyamino)nonanoate => Dethiobiotin. 8-Amino-7-(carboxyamino)nonanoate + ATP <=> Dethiobiotin + ADP + Orthophosphate (R12934, EC 6.3.3.3). Catalysed by dethiobiotin synthetase: bioD.
  [Lipoyl-carrier protein E2]-N6-octanoyl-L-lysine => Enzyme N6-(dihydrolipoyl)lysine. [Lipoyl-carrier protein E2]-N6-octanoyl-L-lysine + [Fe-S] cluster scaffold protein carrying a [4Fe-4S]2+ cluster + 2 S-Adenosyl-L-methionine + 2 Reduced [2Fe-2S] ferredoxin + 8 H+ <=> Enzyme N6-(dihydrolipoyl)lysine + [Fe-S] cluster scaffold protein + 2 Hydrogen sulfide + 4 Fe2+ + 2 L-Methionine + 2 5'-Deoxyadenosine + 2 Oxidized [2Fe-2S] ferredoxin (R12423, EC 2.8.1.8). Catalysed by lipoyl synthase: lipA.
  D-Ribose 5-phosphate + D-Glyceraldehyde 3-phosphate + L-Glutamine => Pyridoxal phosphate. D-Ribose 5-phosphate + D-Glyceraldehyde 3-phosphate + L-Glutamine <=> Pyridoxal phosphate + L-Glutamate + 3 H2O + Orthophosphate (R10089, EC 4.3.3.6). Catalysed by pyridoxal 5'-phosphate synthase pdxS subunit: pdxS (BAMF_0011); pyridoxal 5'-phosphate synthase pdxT subunit: pdxT (BAMF_0012).
  4-Amino-4-deoxychorismate => 4-Aminobenzoate. 4-Amino-4-deoxychorismate <=> 4-Aminobenzoate + Pyruvate (R05553, EC 4.1.3.38). Catalysed by 4-amino-4-deoxychorismate lyase: pabC (BAMF_0076).
  Phylloquinone => Phylloquinol. Phylloquinone + NADH + H+ <=> Phylloquinol + NAD+ (R03816, EC 1.6.5.2). Catalysed by NAD(P)H dehydrogenase (quinone): RBAM_008460 (BAMF_0798); NAD(P)H dehydrogenase (quinone): yhcB (BAMF_0999).
  Heme => Heme O. Heme + H2O + trans,trans-Farnesyl diphosphate <=> Heme O + Diphosphate (R07411, EC 2.5.1.141). Catalysed by heme o synthase: ctaO2 (BAMF_0796), ctaB (BAMF_1562).
  Heme O => Heme A. Heme O + H2O + 2 Acceptor <=> Heme A + 2 Reduced acceptor (R07412, EC 1.17.99.9). Catalysed by heme a synthase: ctaA (BAMF_1561).
  GTP => 7,8-Dihydroneopterin 3'-triphosphate. GTP + H2O <=> 7,8-Dihydroneopterin 3'-triphosphate + Formate (R00424, EC 3.5.4.16). Catalysed by GTP cyclohydrolase IA: folEA.
  7,8-Dihydroneopterin 3'-triphosphate => 6-Pyruvoyltetrahydropterin. 7,8-Dihydroneopterin 3'-triphosphate <=> 6-Pyruvoyltetrahydropterin + Triphosphate (R04286, EC 4.2.3.12). Catalysed by 6-pyruvoyltetrahydropterin/6-carboxytetrahydropterin synthase: queD (BAMF_1453).
  4-Methyl-5-(2-phosphooxyethyl)thiazole + 4-Amino-5-hydroxymethyl-2-methylpyrimidine diphosphate => Thiamin monophosphate. 4-Amino-5-hydroxymethyl-2-methylpyrimidine diphosphate + 4-Methyl-5-(2-phosphooxyethyl)thiazole <=> Diphosphate + Thiamin monophosphate (R03223, EC 2.5.1.3). Catalysed by thiamine-phosphate pyrophosphorylase: thiE.
  Menaquinone => Menaquinol. Menaquinone + H+ + NADH <=> Menaquinol + NAD+ (R02964, EC 1.6.5.2). Catalysed by NAD(P)H dehydrogenase (quinone): RBAM_008460; NAD(P)H dehydrogenase (quinone): yhcB.
  NAD+ => NADP+. ATP + NAD+ <=> ADP + NADP+ (R00104, EC 2.7.1.23). Catalysed by NAD+ kinase: nadF (BAMF_1235), ppnKB (BAMF_2746).
  Dihydrofolate <=> Folate. Dihydrofolate + NAD+ <=> Folate + NADH + H+ (R02235, EC 1.5.1.3). Catalysed by dihydrofolate reductase: dfrA.
  Folate => Tetrahydrofolate. Tetrahydrofolate + 2 NAD+ <=> Folate + 2 NADH + 2 H+ (R00937, EC 1.5.1.3). Catalysed by dihydrofolate reductase: dfrA.
  Tetrahydrofolate <=> THF-L-glutamate. ATP + Tetrahydrofolate + L-Glutamate <=> ADP + Orthophosphate + THF-L-glutamate (R00942, EC 6.3.2.17). Catalysed by dihydrofolate synthase / folylpolyglutamate synthase: folC.
  Folate => Tetrahydrofolate. Tetrahydrofolate + 2 NADP+ <=> Folate + 2 NADPH + 2 H+ (R00940, EC 1.5.1.3). Catalysed by dihydrofolate reductase: dfrA.
  Dihydrofolate <=> Folate. Dihydrofolate + NADP+ <=> Folate + NADPH + H+ (R02236, EC 1.5.1.3). Catalysed by dihydrofolate reductase: dfrA.
  Thiamine => 5-(2-Hydroxyethyl)-4-methylthiazole + 4-Amino-5-hydroxymethyl-2-methylpyrimidine. Thiamine + H2O <=> 4-Amino-5-hydroxymethyl-2-methylpyrimidine + 5-(2-Hydroxyethyl)-4-methylthiazole + H+ (R02133, EC 3.5.99.2). Catalysed by thiaminase (transcriptional activator TenA): tenA (BAMF_1239).
  4-Amino-5-hydroxymethyl-2-methylpyrimidine => 4-Amino-2-methyl-5-(phosphooxymethyl)pyrimidine. ATP + 4-Amino-5-hydroxymethyl-2-methylpyrimidine <=> ADP + 4-Amino-2-methyl-5-(phosphooxymethyl)pyrimidine (R03471, EC 2.7.1.49). Catalysed by hydroxymethylpyrimidine/phosphomethylpyrimidine kinase: thiD.
  5-(2-Hydroxyethyl)-4-methylthiazole => 4-Methyl-5-(2-phosphooxyethyl)thiazole. ATP + 5-(2-Hydroxyethyl)-4-methylthiazole <=> ADP + 4-Methyl-5-(2-phosphooxyethyl)thiazole (R04448, EC 2.7.1.50). Catalysed by hydroxyethylthiazole kinase: thiM (BAMF_3667).
  Enzyme N6-(dihydrolipoyl)lysine <=> Enzyme N6-(lipoyl)lysine. Enzyme N6-(dihydrolipoyl)lysine + NAD+ <=> Enzyme N6-(lipoyl)lysine + NADH + H+ (R07618, EC 1.8.1.4). Catalysed by dihydrolipoyl dehydrogenase: acoL (BAMF_0784), pdhD (BAMF_1536), lpdV (BAMF_2303).
  Pyridoxal <=> Pyridoxal phosphate. ATP + Pyridoxal <=> ADP + Pyridoxal phosphate (R00174, EC 2.7.1.35). Catalysed by pyridoxine kinase: pdxK (BAMF_3634).
  L-Methionine => S-Adenosyl-L-methionine. Orthophosphate + Diphosphate + S-Adenosyl-L-methionine <=> ATP + L-Methionine + H2O (R00177, EC 2.5.1.6). Catalysed by S-adenosylmethionine synthetase: metK (BAMF_2838).
  Nicotinate => Nicotinate D-ribonucleotide. Nicotinate D-ribonucleotide + Diphosphate + ADP + Orthophosphate <=> Nicotinate + 5-Phospho-alpha-D-ribose 1-diphosphate + ATP + H2O + H+ (R01724, EC 6.3.4.21). Catalysed by nicotinate phosphoribosyltransferase: pncB (BAMF_2974).
  Cob(I)alamin => Cobamide coenzyme. ATP + Cob(I)alamin <=> Triphosphate + Cobamide coenzyme (R01492, EC 2.5.1.17). Catalysed by cob(I)alamin adenosyltransferase: yvqK.
  Pyridoxine <=> Pyridoxine phosphate. ATP + Pyridoxine <=> ADP + Pyridoxine phosphate (R01909, EC 2.7.1.35). Catalysed by pyridoxine kinase: pdxK.
  L-Cysteine => [Enzyme]-S-sulfanylcysteine. [Enzyme]-cysteine + L-Cysteine <=> [Enzyme]-S-sulfanylcysteine + L-Alanine (R07460, EC 2.8.1.7). Catalysed by cysteine desulfurase: iscS1 (BAMF_2561), nifS (BAMF_2594), iscS3 (BAMF_2751).
  Octanoic acid => [Lipoyl-carrier protein E2]-N6-octanoyl-L-lysine. ATP + Octanoic acid + Lipoyl-carrier protein E2 <=> [Lipoyl-carrier protein E2]-N6-octanoyl-L-lysine + AMP + Diphosphate (R12429, EC 6.3.1.20). Catalysed by lipoate---protein ligase: yhfJ (BAMF_1114).
  7,8-Dihydrobiopterin => Tetrahydrobiopterin. Tetrahydrobiopterin + NADP+ <=> 7,8-Dihydrobiopterin + NADPH + H+ (R11765, EC 1.5.1.3). Catalysed by dihydrofolate reductase: dfrA.
  THF-polyglutamate <=> THF-polyglutamate. ATP + THF-polyglutamate(n) + L-Glutamate <=> ADP + Orthophosphate + THF-polyglutamate(n+1) (R04241, EC 6.3.2.17). Catalysed by dihydrofolate synthase / folylpolyglutamate synthase: folC.

Name of this pathway: Biosynthesis of cofactors - Bacillus amyloliquefaciens DSM 7
KEGG pathway bao01240

[Modules complete in this genome]
  Riboflavin biosynthesis, plants and bacteria, GTP => riboflavin/FMN/FAD (M00125)
  Tetrahydrofolate biosynthesis, GTP => THF (M00126)
  Adenine ribonucleotide biosynthesis, IMP => ADP,ATP (M00049)
  Pyrimidine ribonucleotide biosynthesis, UMP => UDP/UTP,CDP/CTP (M00052)
  NAD biosynthesis, aspartate => quinolinate => NAD (M00115)
  Menaquinone biosynthesis, chorismate (+ polyprenyl-PP) => menaquinol (M00116)
  Pantothenate biosynthesis, valine/L-aspartate => pantothenate (M00119)
  Coenzyme A biosynthesis, pantothenate => CoA (M00120)
  Biotin biosynthesis, pimeloyl-ACP/CoA => biotin (M00123)
  Biotin biosynthesis, BioI pathway, long-chain-acyl-ACP => pimeloyl-ACP => biotin (M00573)
  Biotin biosynthesis, BioW pathway, pimelate => pimeloyl-CoA => biotin (M00577)
  Siroheme biosynthesis, glutamyl-tRNA => siroheme (M00846)
  Lipoic acid biosynthesis, animals and bacteria, octanoyl-ACP => dihydrolipoyl-H => dihydrolipoyl-E2 (M00883)
  Molybdenum cofactor biosynthesis, GTP => molybdenum cofactor (M00880)
  Heme biosynthesis, bacteria, glutamyl-tRNA => coproporphyrin III => heme (M00926)
  Pyridoxal phosphate biosynthesis, R5P + glyceraldehyde-3P + glutamine => pyridoxal-P (M00916)
  Thiamine biosynthesis, prokaryotes, AIR (+ DXP/glycine) => TMP/TPP (M00895)
